Aminosugar metabolism in Streptococcus pneumoniae Hungary19A 6
Subsystem of AGORA2 Streptococcus pneumoniae Hungary19A 6, a genome-scale metabolic model of Streptococcus pneumoniae Hungary19A 6, version 2.01. It holds 14 reactions and 20 genes.

1. N-Acetylneuraminate lyase (ACNML), EC 4.1.3.3
   N-acetylneuraminate => N-acetyl-D-mannosamine + Pyruvate  (cytosol)
   Genes: SPH_RS08690 or SPH_RS07115
   Rhea 23299; KEGG R01811; MetaNetX MNXR95296

2. N-Acetyl-D-Mannosamine Kinase (AMANK), EC 2.7.1.60
   N-acetyl-D-mannosamine + ATP => N-acetyl-D-mannosamine 6-phosphate(2-) + ADP + H+  (cytosol)
   Genes: SPH_RS08685 or SPH_RS07090 or SPH_RS11440
   Rhea 25256; KEGG R02705; MetaNetX MNXR95805

3. N-acetylmannosamine 6-phosphate epimerase (AMANAPEr), EC 5.1.3.9
   N-acetyl-D-mannosamine 6-phosphate(2-) <=> N-acetyl-D-glucosamine 6-phosphate(2-)  (cytosol)
   Genes: SPH_RS07120 or SPH_RS08730 or SPH_RS03985
   MetaNetX MNXR81674

4. N-Acetylglucosamine-6-Phosphate Deacetylase (AGDC), EC 3.5.1.25
   N-acetyl-D-glucosamine 6-phosphate(2-) + H2O => Acetate + D-Glucosamine 6-phosphate  (cytosol)
   Genes: SPH_RS10835
   Rhea 22939; KEGG R02059; MetaNetX MNXR95528

5. Glucosamine-6-Phosphate Deaminase (G6PDA), EC 3.5.99.6
   D-Glucosamine 6-phosphate + H2O => D-Fructose 6-phosphate + Ammonium  (cytosol)
   Genes: SPH_RS07475
   Rhea 12175; KEGG R00765; MetaNetX MNXR99905

6. Glutamine-Fructose-6-Phosphate Transaminase (GF6PTA), EC 2.6.1.16
   D-Fructose 6-phosphate + L-glutamine => D-Glucosamine 6-phosphate + L-glutamate  (cytosol)
   Genes: 487214.5.380.peg
   MetaNetX MNXR100107

7. UDP-N-acetyl-D-glucosamine 2-epimerase (Hydrolysis) (UAG2EMA), EC 3.2.1.183, 5.1.3.14, 5.1.3.7
   H2O + UDP-N-acetyl-alpha-D-glucosamine(2-) <=> N-acetyl-D-mannosamine + H+ + UDP  (cytosol)
   Genes: SPH_RS02260
   KEGG R00414; MetaNetX MNXR105025

8. Hexosaminidase (AHEXASE3), EC 3.2.1.52
   N,N-diacetylchitobiose + H2O <=> 2 N-acetyl-D-glucosamine  (cytosol)
   Genes: SPH_RS00785
   MetaNetX MNXR5635

9. CMP Sialic Acid Synthase (CMPSAS), EC 2.7.7.43
   N-acetylneuraminate + CTP => CMP-N-acetyl-beta-neuraminate(2-) + Diphosphate  (cytosol)
   Genes: SPH_RS07585
   MetaNetX MNXR68555

10. UDP-N-Acetylglucosamine Diphosphorylase (UAGDP), EC 2.7.7.23
   N-Acetyl-D-glucosamine 1-phosphate + H+ + UTP => Diphosphate + UDP-N-acetyl-alpha-D-glucosamine(2-)  (cytosol)
   Genes: 487214.5.1099_5_4.peg
   MetaNetX MNXR105033

11. UDP-N-acetylglucosamine 2-epimerase (UAG2E), EC 5.1.3.14
   UDP-N-acetyl-alpha-D-glucosamine(2-) <=> UDP-N-acetyl-D-mannosamine  (cytosol)
   Genes: SPH_RS02260
   MetaNetX MNXR55976

12. beta-1,4-N-acetylmannosaminyltransferase (UACMAMAT), EC 2.4.1.187
   UDP-N-acetyl-D-mannosamine + Undecaprenyl diphospho N-acetyl-glucosamine <=> N-Acetyl-beta-D-mannosaminyl-1,4-N-acetyl-D- glucosaminyldiphosphoundecaprenol + H+ + UDP  (cytosol)
   Genes: SPH_RS02235
   MetaNetX MNXR71097

13. UDP-N-Acetylglucosamine 4-Epimerase (UAG4E), EC 5.1.3.7
   UDP-N-acetyl-alpha-D-glucosamine(2-) <=> UDP-N-acetyl-D-galactosamine(2-)  (cytosol)
   Genes: SPH_RS08350 or SPH_RS09680
   MetaNetX MNXR55978

14. UDP-N-acetylglucosamine 1-carboxyvinyltransferase (EC 2.5.1.7) (UAGCVT_r)
   Phosphoenolpyruvate + UDP-N-acetyl-alpha-D-glucosamine(2-) <=> phosphate + UDP-N-acetyl-3-O-(1-carboxyvinyl)-D-glucosamine  (cytosol)
   Genes: SPH_RS10310 or SPH_RS05685
   MetaNetX MNXR55980

Genes: SPH_RS08690, SPH_RS07115, SPH_RS10835, SPH_RS00785, SPH_RS07120, SPH_RS08730, SPH_RS03985, SPH_RS08685, SPH_RS07090, SPH_RS11440, SPH_RS07585, SPH_RS07475, 487214.5.380.peg, SPH_RS02235, SPH_RS02260, SPH_RS08350, SPH_RS09680, SPH_RS10310, SPH_RS05685, 487214.5.1099_5_4.peg